Tyrosine metabolism - Stutzerimonas stutzeri DSM 10701
KEGG pathway psj00350
Organism: Stutzerimonas stutzeri DSM 10701 (Prokaryotes > Bacteria > other Gammaproteobacteria > Stutzerimonas)
Projected from a reference pathway through KEGG orthologs, so not all of it need apply to this organism.
Class: Metabolism > Amino acid metabolism

Tyrosine degradation, tyrosine => homogentisate (module M00044, complete in this genome)
Step 1: L-Tyrosine <=> 3-(4-Hydroxyphenyl)pyruvate. L-Tyrosine + 2-Oxoglutarate <=> 3-(4-Hydroxyphenyl)pyruvate + L-Glutamate (R00734, EC 2.6.1.1, 2.6.1.57, 2.6.1.9). Catalysed by aspartate aminotransferase: PSJM300_16240; histidinol-phosphate aminotransferase: PSJM300_03890, PSJM300_11405; aromatic-amino-acid transaminase: PSJM300_07900.
Step 2: 3-(4-Hydroxyphenyl)pyruvate => Homogentisate. 3-(4-Hydroxyphenyl)pyruvate + Oxygen <=> Homogentisate + CO2 (R02521, EC 1.13.11.27). Catalysed by 4-hydroxyphenylpyruvate dioxygenase: PSJM300_16280.
Step 3: Homogentisate => 4-Maleylacetoacetate. Homogentisate + Oxygen <=> 4-Maleylacetoacetate (R02519, EC 1.13.11.5). Catalysed by homogentisate 1,2-dioxygenase: PSJM300_08800.
Step 4: 4-Maleylacetoacetate <=> 4-Fumarylacetoacetate (R03181, EC 5.2.1.2). Catalysed by maleylacetoacetate isomerase: PSJM300_16275.
Step 5: 4-Fumarylacetoacetate => Acetoacetate + Fumarate. Acetoacetate + Fumarate <=> 4-Fumarylacetoacetate + H2O (R01364, EC 3.7.1.2). Catalysed by fumarylacetoacetase: PSJM300_08805.

Further reactions
  Succinate semialdehyde => Succinate. Succinate semialdehyde + NAD+ + H2O <=> Succinate + NADH + H+ (R00713, EC 1.2.1.16). Catalysed by succinate-semialdehyde dehydrogenase / glutarate-semialdehyde dehydrogenase: PSJM300_18745.
  Succinate semialdehyde => Succinate. Succinate semialdehyde + NADP+ + H2O <=> Succinate + NADPH + H+ (R00714, EC 1.2.1.16, 1.2.1.79). Catalysed by succinate-semialdehyde dehydrogenase / glutarate-semialdehyde dehydrogenase: PSJM300_18745.
  3,4-Dihydroxyphenylethyleneglycol <=> 3,4-Dihydroxymandelaldehyde. 3,4-Dihydroxyphenylethyleneglycol + NAD+ <=> 3,4-Dihydroxymandelaldehyde + NADH + H+ (R04880, EC 1.1.1.1). Catalysed by S-(hydroxymethyl)glutathione dehydrogenase / alcohol dehydrogenase: PSJM300_13870; alcohol dehydrogenase, propanol-preferring: PSJM300_10445.

Modules complete in this genome
  Tyrosine degradation, tyrosine => homogentisate (M00044)
